Fatty acid oxidation in Homo sapiens (part 3 of 3)
Subsystem of blankName (QuantitativeBiology/ai-hackathon-humangem), a genome-scale metabolic model of Homo sapiens. It holds 441 reactions and 70 genes.

297. MAR03474, EC 6.2.1.3
   H+ + NADPH + 3-oxo-tetracosa-9,12,15,18-all-cis-tetraenoyl-CoA ⇌ NADP+ + 3(S)-hydroxy-tetracosa-12,15,18,21-all-cis-tetraenoyl-CoA  (endoplasmic reticulum)
   Genes: ELOVL1
   Evidence: PMID 10970790

298. MAR03479
   3(S)-hydroxy-tetracosa-12,15,18,21-all-cis-tetraenoyl-CoA ⇌ H2O + 2-trans-9,12,15,18-all-cis-tetracosapentaenoyl-CoA  (endoplasmic reticulum)
   Genes: ELOVL1
   Evidence: PMID 10970790

299. MAR03442
   H+ + NADPH + 2-trans-9,12,15,18-all-cis-tetracosapentaenoyl-CoA ⇌ (9Z,12Z,15Z,18Z)-tetracosatetraenoyl-CoA + NADP+  (endoplasmic reticulum)
   Genes: ELOVL1
   Evidence: PMID 10970790

300. MAR03535
   3(S)-hydroxy-tetracosa-12,15,18,21-all-cis-tetraenoyl-CoA ⇌ H2O + trans,cis,cis,cis,cis-2,12,15,18,21-tetracosapentaenoyl-CoA  (endoplasmic reticulum)
   Genes: ELOVL1
   Evidence: PMID 10970790

301. MAR03507
   H+ + NADPH + trans,cis,cis,cis,cis-2,12,15,18,21-tetracosapentaenoyl-CoA ⇌ 12,15,18,21-tetracosatetraenoyl-CoA + NADP+  (endoplasmic reticulum)
   Genes: ELOVL1
   Evidence: PMID 10970790

302. MAR03404, EC 1.2.1.48
   (5Z,8Z,11Z,14Z,17Z)-eicosapentaenoyl-CoA + H+ + malonyl-CoA → CO2 + CoA + 3-oxo-docosa-7,10,13,16,19-all-cis-pentaenoyl-CoA  (endoplasmic reticulum)
   Genes: ELOVL5 or ELOVL1 or ELOVL6 or ELOVL2
   Evidence: PMID 10970790

303. MAR03405, EC 6.2.1.24
   H+ + NADPH + 3-oxo-docosa-7,10,13,16,19-all-cis-pentaenoyl-CoA ⇌ NADP+ + 3(S)-hydroxy-docosa-7,10,13,16,19-all-cis-pentaenoyl-CoA  (endoplasmic reticulum)
   Genes: ELOVL1
   Evidence: PMID 10970790

304. MAR03410, EC 1.2.1.48
   3(S)-hydroxy-docosa-7,10,13,16,19-all-cis-pentaenoyl-CoA ⇌ H2O + 2-trans-7,10,13,16,19-all-cis-docosahexaenoyl-CoA  (endoplasmic reticulum)
   Genes: ELOVL1
   Evidence: PMID 10970790

305. MAR03403, EC 1.14.11.18
   H+ + NADPH + 2-trans-7,10,13,16,19-all-cis-docosahexaenoyl-CoA ⇌ (7Z,10Z,13Z,16Z,19Z)-docosapentaenoyl-CoA + NADP+  (endoplasmic reticulum)
   Genes: ELOVL1
   Evidence: PMID 10970790

306. MAR03415, EC 1.1.1.35
   (7Z,10Z,13Z,16Z,19Z)-docosapentaenoyl-CoA + H+ + malonyl-CoA → CO2 + CoA + 3-oxo-all-cis-6,9,12,15,18-tetracosapentaenoyl-CoA  (endoplasmic reticulum)
   Genes: ELOVL5 or ELOVL1 or ELOVL6 or ELOVL2
   Evidence: PMID 10970790

307. MAR03417, EC 1.3.3.6
   H+ + NADPH + 3-oxo-all-cis-6,9,12,15,18-tetracosapentaenoyl-CoA ⇌ NADP+ + 3(S)-hydroxy-tetracosa-9,12,15,18,21-all-cis-pentaenoyl-CoA  (endoplasmic reticulum)
   Genes: ELOVL1
   Evidence: PMID 10970790

308. MAR03418, EC 4.2.1.17
   3(S)-hydroxy-tetracosa-9,12,15,18,21-all-cis-pentaenoyl-CoA ⇌ H2O + 2-trans-9,12,15,18,21-all-cis-tetracosahexaenoyl-CoA  (endoplasmic reticulum)
   Genes: ELOVL1
   Evidence: PMID 10970790

309. MAR03412
   H+ + NADPH + 2-trans-9,12,15,18,21-all-cis-tetracosahexaenoyl-CoA ⇌ NADP+ + Tetracosa-9,12,15,18,21-All-Cis-Pentaenoyl Coenzyme A  (endoplasmic reticulum)
   Genes: ELOVL1
   Evidence: PMID 10970790

310. MAR03437
   (4Z,7Z,10Z,13Z,16Z,19Z)-docosahexaenoyl-CoA + 3 H+ + NADPH ⇌ (7Z,10Z,13Z,16Z)-docosatetraenoyl-CoA + NADP+  (cytosol)
   Evidence: PMID 10970790

311. MAR03439
   (7Z,10Z,13Z,16Z)-docosatetraenoyl-CoA + malonyl-CoA → CO2 + CoA + H+ + 3-oxo-all-cis-6,9,12,15,18-tetracosapentaenoyl-CoA  (cytosol)
   Genes: ELOVL5 or ELOVL4 or ELOVL6 or ELOVL2
   Evidence: PMID 10970790

312. MAR03438
   (4Z,7Z,10Z,13Z,16Z,19Z)-docosahexaenoyl-CoA + 3 H+ + NADPH ⇌ (7Z,10Z,13Z,16Z)-docosatetraenoyl-CoA + NADP+  (endoplasmic reticulum)
   Genes: ELOVL1
   Evidence: PMID 10970790

313. MAR03440, EC 1.1.1.50
   (7Z,10Z,13Z,16Z)-docosatetraenoyl-CoA + malonyl-CoA → CO2 + CoA + H+ + 3-oxo-all-cis-6,9,12,15,18-tetracosapentaenoyl-CoA  (endoplasmic reticulum)
   Genes: ELOVL5 or ELOVL1 or ELOVL6 or ELOVL2
   Evidence: PMID 10970790

314. MAR03443, EC 1.1.1.145
   arachidonyl-CoA + H+ + malonyl-CoA → CO2 + CoA + 3-oxo-docosa-7,10,13,16-all-cis-tetraenoyl-CoA  (endoplasmic reticulum)
   Genes: ELOVL5 or ELOVL1 or ELOVL6 or ELOVL2
   Evidence: PMID 10970790

315. MAR03451
   H+ + NADPH + 3-oxo-docosa-7,10,13,16-all-cis-tetraenoyl-CoA ⇌ NADP+ + 3(S)-hydroxy-docosa-7,10,13,16-all-cis-tetraenoyl-CoA  (endoplasmic reticulum)
   Genes: ELOVL1
   Evidence: PMID 10970790

316. MAR03465
   3(S)-hydroxy-docosa-7,10,13,16-all-cis-tetraenoyl-CoA ⇌ H2O + (2E,7Z,10Z,13Z,16Z)-docosapentaenoyl-CoA  (endoplasmic reticulum)
   Genes: ELOVL1
   Evidence: PMID 10970790

317. MAR03485
   H+ + linoleoyl-CoA + malonyl-CoA → CO2 + CoA + 3-oxoeicosa-cis,cis-11,14-dienoyl-CoA  (endoplasmic reticulum)
   Genes: ELOVL5 or ELOVL1 or ELOVL6 or ELOVL2
   Evidence: PMID 10970790

318. MAR03487
   H+ + NADPH + 3-oxoeicosa-cis,cis-11,14-dienoyl-CoA ⇌ NADP+ + (3S)-hydroxy-eicosa-cis,cis-11,14-dienoyl-CoA  (endoplasmic reticulum)
   Genes: ELOVL1
   Evidence: PMID 10970790

319. MAR03490
   (3S)-hydroxy-eicosa-cis,cis-11,14-dienoyl-CoA ⇌ H2O + trans,cis,cis-2,11,14-eicosatrienoyl-CoA  (endoplasmic reticulum)
   Genes: ELOVL1
   Evidence: PMID 10970790

320. MAR03492
   H+ + NADPH + trans,cis,cis-2,11,14-eicosatrienoyl-CoA ⇌ (11Z,14Z)-eicosadienoyl-CoA + NADP+  (endoplasmic reticulum)
   Genes: ELOVL1
   Evidence: PMID 10970790

321. Enoyl Coenzyme A Hydratase (MAR03756), EC 4.2.1.17
   3alpha,7alpha,12alpha-trihydroxy-5beta-cholest-24-enoyl-CoA + H2O ⇌ 24(R),25(R)-Varanoyl Coenzyme A  (peroxisome)
   Genes: EHHADH
   Evidence: PMID 10709654

322. 3-Hydroxyacyl Coenzyme A Dehydrogenase (MAR03764), EC 1.1.1.35
   NAD+ + 24(R),25(R)-Varanoyl Coenzyme A ⇌ 3alpha,7alpha,12alpha-trihydroxy-5beta-24-oxocholestanoyl-CoA + H+ + NADH  (peroxisome)
   Genes: EHHADH or HSD17B4
   Evidence: PMID 10709654

323. 3-Hydroxyacyl Coenzyme A Dehydrogenase (MAR03758), EC 1.1.1.35
   NAD+ + 24(R),25(R)-Varanoyl Coenzyme A ⇌ H+ + NADH + 24-Oxo-25(R)-Trihydroxycoprostanoyl Coenzyme A  (cytosol)
   Evidence: PMID 10709654

324. Acyl Coenzyme A Oxidase (MAR04001), EC 1.3.3.6
   FAD + Cis-6-Dodecenoyl Coenzyme A → FADH2 + trans,cis-lauro-2,6-dienoyl-CoA  (peroxisome)
   Genes: ACOX3 or ACOX1 or ACOX2
   Evidence: PMID 11356164, 7775433

325. Acyl Coenzyme A Oxidase (MAR04003), EC 1.3.3.6
   4-cis-decenoyl-CoA + O2 → 2-trans-4-cis-decadienoyl-CoA + H2O2  (mitochondria)
   Genes: ACOX1
   Evidence: PMID 11356164, 7775433

326. Reduction (C10:2->C10:1), Mitochondrial (MAR04970)
   2-trans-4-cis-decadienoyl-CoA + H+ + NADPH → NADP+ + trans-3-decenoyl-CoA  (mitochondria)
   Genes: DECR1
   Evidence: PMID 7818482

327. Transport of 2-Methylcrotonoyl Coenzyme A into Cytosol (MAR04438)
   tiglyl-CoA [mitochondria] ⇌ tiglyl-CoA [cytosol]
   Genes: DBI
   Evidence: PMID 20511713, 11859412, 16908521, 8001684

328. Transport of (R)-3-Hydroxybutanoyl Coenzyme A into Cytosol (MAR04439)
   (R)-3-hydroxybutanoyl-CoA [mitochondria] ⇌ (R)-3-hydroxybutanoyl-CoA [cytosol]
   Genes: DBI
   Evidence: PMID 20511713, 11859412, 16908521, 8001684

329. Transport of Decanoate (N-C10:0) into the E.R. by Diffusion (MAR04783)
   decanoic acid [cytosol] ⇌ decanoic acid [endoplasmic reticulum]
   Evidence: PMID 20086080, 16829065, 19801636, 10446294

330. Fatty Acid Omega Oxidation (Mc10->W-Ohmc10), Endoplasmatic Reticulum (MAR06348)
   H+ + NADPH + O2 + decanoic acid → H2O + NADP+ + W-Hydroxydecanoicacid  (endoplasmic reticulum)
   Genes: CYP4F2 and CYP4F3
   Evidence: PMID 8596483

331. Transport of W-Hydroxydecanoic Acid by Diffusion (MAR06724)
   W-Hydroxydecanoicacid [endoplasmic reticulum] ⇌ W-Hydroxydecanoicacid [cytosol]
   Evidence: PMID 10331655, 11478366

332. Fatty Acid Omega Oxidation (W-Ohmc10->Dc10) (MAR06376)
   H2O + 2 NAD+ + W-Hydroxydecanoicacid → 3 H+ + 2 NADH + Sebacicacid  (cytosol)
   Genes: ALDH3A2 and ADH5

333. Activation of Sebacic Acidd (MAR06804)
   ATP + CoA + Sebacicacid → AMP + PPi + Sebacoyl Coenzyme A  (cytosol)
   Evidence: PMID 16103133

334. Transport of Sebacic Acid into Cytosol (Diffusion) (MAR06805)
   Sebacicacid [peroxisome] ⇌ Sebacicacid [cytosol]
   Evidence: PMID 20086080, 16829065, 19801636, 10446294

335. Absorption Or Uptake of 13-Docosenoic Acid into Cells (MAR04805)
   ATP [cytosol] + cis-erucic acid [extracellular] + CoA [cytosol] → AMP [cytosol] + PPi [cytosol] + 13-Docosenoyl Coenzyme A [cytosol]
   Genes: SLC27A5 or SLC27A6 or SLC27A1 or SLC27A2 or SLC27A3 or SLC27A4
   Evidence: PMID 16868315, 17901542, 16357361, 17495600

336. Transport of Docosanoic Acid by Diffusion (MAR04807)
   behenic acid [cytosol] ⇌ behenic acid [endoplasmic reticulum]
   Evidence: PMID 10331655, 11478365

337. Fatty Acid Omega Oxidation by Hydroxylases (C22->C22Dc), Endoplasmatic Reticulum (MAR05425)
   behenic acid + 2 H+ + 3 NADPH + 3 O2 → 4 H2O + 3 NADP+ + Docosanedioicacid  (endoplasmic reticulum)
   Genes: CYP4F2 and CYP4F3
   Evidence: PMID 15716582, 19783438

338. Transport of Docosanedioic Acid by Diffusion (MAR04809)
   Docosanedioicacid [endoplasmic reticulum] ⇌ Docosanedioicacid [cytosol]
   Evidence: PMID 10331655, 11478366

339. Excretion of Docosanedioic Acid (MAR04813)
   Docosanedioicacid [cytosol] ⇌ Docosanedioicacid [extracellular]
   Evidence: PMID 15716582

340. Fatty Acid Omega Oxidation (C22->W-Ohc22), Endoplasmatic Reticulum (MAR05427)
   behenic acid + NADPH + O2 → H2O + NADP+ + W-Hydroxydocosanoicacid  (endoplasmic reticulum)
   Genes: CYP4F2 and CYP4F3
   Evidence: PMID 15716582, 19783438

341. Transport of W-Hydroxydocosanoic Acid by Diffusion (MAR06769)
   W-Hydroxydocosanoicacid [endoplasmic reticulum] ⇌ W-Hydroxydocosanoicacid [cytosol]
   Evidence: PMID 10331655, 11478366

342. Fatty Acid Omega Oxidation (W-Ohc22->C22Dc) (MAR06350)
   H2O + 2 NAD+ + W-Hydroxydocosanoicacid → 2 H+ + 2 NADH + Docosanedioicacid  (cytosol)
   Genes: ALDH3A2 and ADH5
   Evidence: PMID 15716582

343. Fatty Acid Beta Oxidation (C10:1->C8:0), Peroxisomal (MAR04968)
   (2E)-decenoyl-CoA + CoA + H2O + NAD+ → acetyl-CoA + H+ + NADH + octanoyl-CoA  (peroxisome)
   Genes: ACAA1 and EHHADH and HSD17B4
   Evidence: PMID 20558530

344. Fatty Acid Beta Xoidation (C12:1->C10), Peroxisomal (MAR05069)
   (2E)-dodecenoyl-CoA + CoA + H2O + NAD+ → acetyl-CoA + decanoyl-CoA + H+ + NADH  (peroxisome)
   Genes: ACAA1 and EHHADH and HSD17B4
   Evidence: PMID 10709653, 11296696, 11330072, 16766224

345. Fatty Acid Omega Oxidation (C16->W-Ohc16), Endoplasmatic Reticulum (MAR05341)
   H+ + NADPH + O2 + palmitate → H2O + NADP+ + 16-hydroxyhexadecanoic acid  (endoplasmic reticulum)
   Genes: CYP4F2 and CYP4F3
   Evidence: PMID 4703570, 9827430, 15060085

346. Transport of W-Hydroxypalmitic Acid by Diffusion (MAR06773)
   16-hydroxyhexadecanoic acid [endoplasmic reticulum] ⇌ 16-hydroxyhexadecanoic acid [cytosol]
   Evidence: PMID 10331655, 11478366

347. Fatty Acid Omega Oxidation (W-Ohc16->C16Dc) (MAR06349)
   16-hydroxyhexadecanoic acid + H2O + 2 NAD+ → 3 H+ + 2 NADH + Hexadecanediocacid  (cytosol)
   Genes: ALDH3A2 and ADH5
   Evidence: PMID 15060085, 4062873

348. Transport of Hexadecanedioc Acid by Diffusion (MAR06498)
   Hexadecanediocacid [cytosol] ⇌ Hexadecanediocacid [endoplasmic reticulum]
   Evidence: PMID 10331655, 11478366

349. Fatty Acid Activation (C16Dc), Endoplasmatic Reticulum (MAR05334)
   ATP + CoA + Hexadecanediocacid → AMP + PPi + Hexadecanedioyl Coenzyme A  (endoplasmic reticulum)
   Genes: ACSL5
   Evidence: PMID 15060085, 4062873

350. Transport of Hexadecanedioyl Coa (MAR06499)
   Hexadecanedioyl Coenzyme A [endoplasmic reticulum] ⇌ Hexadecanedioyl Coenzyme A [cytosol]
   Genes: DBI
   Evidence: PMID 20511713, 11859412, 16908521, 8001684

351. Transport of Hexadecanedioyl Coa (MAR06502)
   Hexadecanedioyl Coenzyme A [endoplasmic reticulum] → Hexadecanedioyl Coenzyme A [peroxisome]
   Genes: DBI
   Evidence: PMID 20511713, 11859412, 16908521, 8001684

352. Fatty Acid Beta Oxidation (C16Dc->C14Dc), Peroxisomal (MAR05331)
   CoA + FAD + H2O + NAD+ + Hexadecanedioyl Coenzyme A → acetyl-CoA + FADH2 + H+ + NADH + Tetradecanedioyl Coenzyme A  (peroxisome)
   Genes: ACAA1 and EHHADH and HSD17B4 and ACOX1
   Evidence: PMID 15060085, 9827430

353. Fatty Acid Beta Oxidation (C14Dc->C12Dc), Peroxisomal (MAR05182)
   CoA + FAD + H2O + NAD+ + Tetradecanedioyl Coenzyme A → acetyl-CoA + FADH2 + H+ + NADH + Dodecanedioyl Coenzyme A  (peroxisome)
   Genes: ACAA1 and EHHADH and HSD17B4 and ACOX1
   Evidence: PMID 15060085, 9827430, 12651823

354. Thioesterification of Dodecanedioyl Coenzyme A for Release into Cytosol (MAR04509)
   H2O + Dodecanedioyl Coenzyme A → CoA + H+ + Dodecanedioic Acid  (peroxisome)
   Genes: ACOT8
   Evidence: PMID 15007068, 18538142, 16141203

355. Transport of Dodecanedioic Acid by Diffusion (MAR04515)
   Dodecanedioic Acid [peroxisome] ⇌ Dodecanedioic Acid [cytosol]
   Evidence: PMID 20086080, 16829065, 19801636, 10446294

356. Activation of Dodecanedioic Acid (MAR04511)
   ATP + CoA + Dodecanedioic Acid → AMP + PPi + Dodecanedioyl Coenzyme A  (cytosol)
   Evidence: PMID 16103133

357. Fatty Acid Beta Oxidation (C12Dc->C10Dc), Peroxisomal (MAR05100)
   CoA + FAD + H2O + NAD+ + Dodecanedioyl Coenzyme A → acetyl-CoA + FADH2 + H+ + NADH + Sebacoyl Coenzyme A  (peroxisome)
   Genes: ACAA1 and EHHADH and HSD17B4 and ACOX1
   Evidence: PMID 15060085, 9827430, 20543534

358. Fatty Acid Beta Oxidation (C10Dc->C8Dc) (MAR05026)
   CoA + FAD + H2O + NAD+ + Sebacoyl Coenzyme A → acetyl-CoA + FADH2 + H+ + NADH + Suberyl Coenzyme A  (peroxisome)
   Genes: ACAA1 and EHHADH and HSD17B4 and ACOX1
   Evidence: PMID 15060085, 9827430

359. Fatty Acid Beta Oxidation (C8Dc->C6Dc), Peroxisomal (MAR06345)
   CoA + FAD + H2O + NAD+ + Suberyl Coenzyme A → acetyl-CoA + FADH2 + H+ + NADH + Adipoyl Coenzyme A  (peroxisome)
   Genes: ACAA1 and EHHADH and HSD17B4 and ACOX1
   Evidence: PMID 15060085, 9827430

360. Production of Adipoyl Carnitine (MAR04445)
   L-carnitine + Adipoyl Coenzyme A ⇌ CoA + Adipoyl Carnitine  (peroxisome)
   Genes: CROT
   Evidence: PMID 15060085, 18264800, 20560540

361. Thioesterification of Adipoyl Coenzyme A for Release into Cytosol (MAR04447)
   H2O + Adipoyl Coenzyme A → CoA + H+ + Adipic Acid  (peroxisome)
   Genes: ACOT8
   Evidence: PMID 15007068, 18538142, 16141203

362. Transport into Cytosol (Diffusion) (MAR04443)
   Adipic Acid [peroxisome] ⇌ Adipic Acid [cytosol]
   Evidence: PMID 20086080, 16829065, 19801636, 10446294

363. Activation of Adipic Acid for Formation of Adipoyl Carnitine (MAR04441)
   ATP + CoA + Adipic Acid → AMP + PPi + Adipoyl Coenzyme A  (cytosol)
   Evidence: PMID 16103133

364. Fatty Acid Beta Oxidation (C6Dc->C4Dc), Peroxisomal (MAR06285)
   CoA + FAD + H2O + NAD+ + Adipoyl Coenzyme A → acetyl-CoA + FADH2 + H+ + NADH + succinyl-CoA  (peroxisome)
   Genes: ACAA1 and EHHADH and HSD17B4 and ACOX1
   Evidence: PMID 15060085, 9827430

365. Production of Succinyl Carnitine (MAR06847)
   L-carnitine + succinyl-CoA ⇌ CoA + Succinyl Carnitine  (peroxisome)
   Genes: CROT
   Evidence: PMID 15060085, 18264800, 20560540

366. Thioesterification of Succinyl Coenzyme A for Release into Cytosol (MAR06852)
   H2O + succinyl-CoA → CoA + H+ + succinate  (peroxisome)
   Genes: ACOT8 or ACOT4
   Evidence: PMID 15007068, 18538142, 16141203

367. Formation of 3-Hydroxy-Adipoyl Coa (MAR11529), EC 1.3.3.6, 4.2.1.17
   FAD + H2O + Adipoyl Coenzyme A → FADH2 + 3-Hydroxy-Adipoyl Coenzyme A  (peroxisome)
   Genes: (EHHADH and ACOX1) or (ECH1 and ACOX1)
   Evidence: PMID 2739576
   Note: https://www.springer.com/gp/book/9789400957800

368. Formation of 3-Hydroxy-Adipate (MAR11530)
   H2O + 3-Hydroxy-Adipoyl Coenzyme A → CoA + H+ + 3-Hydroxy-Adipate  (peroxisome)
   Evidence: PMID 2739576
   Note: https://www.springer.com/gp/book/9789400957800

369. Thioesterification of Suberyl Coenzyme A for Release into Cytosol (MAR06777)
   H2O + Suberyl Coenzyme A → CoA + H+ + Suberic Acid  (peroxisome)
   Genes: ACOT8
   Evidence: PMID 15007068, 18538142, 16141203

370. Transport of Suberic Acid into Cytosol (Diffusion) (MAR06821)
   Suberic Acid [peroxisome] ⇌ Suberic Acid [cytosol]
   Evidence: PMID 20086080, 16829065, 19801636, 10446294

371. Activation of Suberic Acid for Formation of Suberyl Carnitine (MAR06833)
   ATP + CoA + Suberic Acid → AMP + PPi + Suberyl Coenzyme A  (cytosol)
   Evidence: PMID 16103133

372. Production of Suberyl Carnitine (MAR06832)
   L-carnitine + Suberyl Coenzyme A ⇌ CoA + Suberyl Carnitine  (peroxisome)
   Genes: CROT
   Evidence: PMID 15060085, 18264800, 20560540

373. Formation of 3-Hydoxy-Suberyl Coa (MAR11539), EC 1.3.3.6, 4.2.1.17
   FAD + H2O + Suberyl Coenzyme A → FADH2 + 3-Hydoxy-Suberyl Coenzyme A  (peroxisome)
   Genes: (EHHADH and ACOX1) or (ECH1 and ACOX1)

374. Formation of 3-Hydoxy-Suberic Acid (MAR11540)
   H2O + 3-Hydoxy-Suberyl Coenzyme A → CoA + H+ + 3-Hydoxy-Suberic Acid  (peroxisome)

375. Production of Sebacoyl Carnitine (MAR06809)
   L-carnitine + Sebacoyl Coenzyme A ⇌ CoA + Sebacoyl Carnitine  (peroxisome)
   Genes: CROT
   Evidence: PMID 15060085, 18264800, 20560540

376. Thioesterification of Sebacoylcoa for Release into Cytosol (MAR06810)
   H2O + Sebacoyl Coenzyme A → CoA + H+ + Sebacicacid  (peroxisome)
   Genes: ACOT8
   Evidence: PMID 15007068, 18538142, 16141203

377. Formation of 3-Hydroxy-Sebacoyl Coa (MAR11534), EC 1.3.3.6, 4.2.1.17
   FAD + H2O + Sebacoyl Coenzyme A → FADH2 + 3-Hydroxy-Sebacoyl Coenzyme A  (peroxisome)
   Genes: (EHHADH and ACOX1) or (ECH1 and ACOX1)
   Evidence: PMID 8295400, 14708889, 1444166

378. Formation of 3-Hydroxy-Sebacic Acid (MAR11535)
   H2O + 3-Hydroxy-Sebacoyl Coenzyme A → CoA + H+ + 3-Hydroxy-Sebacic Acid  (peroxisome)
   Evidence: PMID 8295400, 14708889, 1444166

379. Production of Dodecanedioyl Carnitine (MAR05106)
   L-carnitine + Dodecanedioyl Coenzyme A ⇌ CoA + Dodecanedioyl Carnitine  (peroxisome)
   Genes: CROT
   Evidence: PMID 15060085, 18264800, 20560540

380. Fatty Acid Beta Oxidation (C17->C15), Mitochondrial (MAR05343)
   CoA + FAD + H2O + heptadecanoyl-CoA + NAD+ → acetyl-CoA + FADH2 + H+ + NADH + pentadecanoyl-CoA  (mitochondria)
   Genes: ACADVL and HADHA and HADHB
   Evidence: PMID 18391478

381. Beta Oxidation of Long Chain Fatty Acid (Odd Chain) (MAR00755), EC 1.3.99.3
   6 CoA + 6 FAD + 6 H2O + 6 NAD+ + pentadecanoyl-CoA → 6 acetyl-CoA + 6 FADH2 + 6 H+ + 6 NADH + propanoyl-CoA  (mitochondria)
   Genes: ACADM or ACADS
   Evidence: PMID 2565344

382. Fatty Acid Beta Oxidation (C15->C13), Mitochondrial (MAR05185)
   CoA + FAD + H2O + NAD+ + pentadecanoyl-CoA → acetyl-CoA + FADH2 + H+ + NADH + tridecanoyl-CoA  (mitochondria)
   Genes: ACADVL and HADHA and HADHB
   Evidence: PMID 18391478

383. Fatty Acid Beta Oxidation (C13->C11), Mitochondrial (MAR05110)
   CoA + FAD + H2O + NAD+ + tridecanoyl-CoA → acetyl-CoA + FADH2 + H+ + NADH + undecanoyl-CoA  (mitochondria)
   Genes: ACADVL and HADHA and HADHB
   Evidence: PMID 18391478

384. Fatty Acid Beta Oxidation (C11->C9), Mitochondrial (MAR05030)
   CoA + FAD + H2O + NAD+ + undecanoyl-CoA → acetyl-CoA + FADH2 + H+ + NADH + nonanoyl-CoA  (mitochondria)
   Genes: ACADM and ECHS1 and HADH and ACAA2
   Evidence: PMID 18391478

385. Fatty Acid Beta Oxidation (C9->C7), Mitochondrial (MAR06347)
   CoA + FAD + H2O + NAD+ + nonanoyl-CoA → acetyl-CoA + FADH2 + H+ + heptanoyl-CoA + NADH  (mitochondria)
   Genes: ACADM and ECHS1 and HADH and ACAA2
   Evidence: PMID 18391478

386. Fatty Acid Beta Oxidation (C7->C5), Mitochondrial (MAR06319)
   CoA + FAD + H2O + heptanoyl-CoA + NAD+ → acetyl-CoA + FADH2 + H+ + NADH + pentanoyl-CoA  (mitochondria)
   Genes: ACADM and ECHS1 and HADH and ACAA2
   Evidence: PMID 18391478

387. Fatty Acid Beta Oxidation (C5->C3), Mitochondrial (MAR05988)
   CoA + FAD + H2O + NAD+ + pentanoyl-CoA → acetyl-CoA + FADH2 + H+ + NADH + propanoyl-CoA  (mitochondria)
   Genes: ACADS and ECHS1 and HADH and ACAA2
   Evidence: PMID 10200137

388. Fatty Acid Beta Oxidation (C22:5->C22:6), Mitochondrial (MAR05380)
   (4Z,7Z,10Z,13Z,16Z)-docosapentaenoyl-CoA + FAD → FADH2 + 2,4,7,10,13,16-Docosahexenoyl Coenzyme A  (mitochondria)
   Genes: ACADVL
   Evidence: PMID 17374501

389. Fatty Acid Beta Oxidation (C22:6->C22:5), Mitochondrial (MAR05404)
   H+ + NADPH + 2,4,7,10,13,16-Docosahexenoyl Coenzyme A → NADP+ + 3,7,10,13,16-Docosapentenoyl Coenzyme A  (mitochondria)
   Genes: DECR1
   Evidence: PMID 7818482

390. Isomerization (C22:5), Mitochondrial (MAR05383)
   3,7,10,13,16-Docosapentenoyl Coenzyme A → 2,7,10,13,16-Docosapentenoyl Coenzyme A  (mitochondria)
   Genes: ECI1
   Evidence: PMID 15351645

391. Fatty Acid Beta Oxidation (C22:5->C20:4), Mitochondrial (MAR05378)
   CoA + H2O + NAD+ + 2,7,10,13,16-Docosapentenoyl Coenzyme A → acetyl-CoA + H+ + NADH + 5,8,11,14-Eicosatetraenoyl Coenzyme A  (mitochondria)
   Genes: HADHA and HADHB
   Evidence: PMID 20195903, 20490924, 17143551

392. Fatty Acid Beta Oxidation (C20:4->C18:4), Mitochondrial (MAR05373)
   CoA + FAD + H2O + NAD+ + 5,8,11,14-Eicosatetraenoyl Coenzyme A → acetyl-CoA + FADH2 + H+ + NADH + 3,6,9,12-Octadecatetraenoyl Coenzyme A  (mitochondria)
   Genes: ACADVL and HADHA and HADHB
   Evidence: PMID 20195903, 20490924, 17143551

393. Isomerization of (C18:4), Mitochondrial (MAR05367)
   3,6,9,12-Octadecatetraenoyl Coenzyme A → 2,6,9,12-Octadecatetraenoyl Coenzyme A  (mitochondria)
   Genes: ECI1
   Evidence: PMID 15351645

394. Fatty Acid Beta Oxidation (C18:4->C16:3), Mitochondrial (MAR05360)
   CoA + H2O + NAD+ + 2,6,9,12-Octadecatetraenoyl Coenzyme A → (4Z,7Z,10Z)-hexadecatrienoyl-CoA + acetyl-CoA + H+ + NADH  (mitochondria)
   Genes: HADHA and HADHB
   Evidence: PMID 20195903, 20490924, 17143551

395. Fatty Acid Beta Oxidation (C22:6->C22:7), Mitochondrial (MAR05408)
   (4Z,7Z,10Z,13Z,16Z,19Z)-docosahexaenoyl-CoA + FAD → FADH2 + 2,4,7,10,13,16,19-Docosaheptenoyl Coenzyme A  (mitochondria)
   Genes: ACADVL
   Evidence: PMID 17374501

396. Fatty Acid Beta Oxidation (C22:7->C22:6), Mitochondrial (MAR05412)
   H+ + NADPH + 2,4,7,10,13,16,19-Docosaheptenoyl Coenzyme A → NADP+ + 3,7,10,13,16,19-Docosahexenoyl Coenzyme A  (mitochondria)
   Genes: DECR1
   Evidence: PMID 7818482

397. Isomerization (C22:6), Mitochondrial (MAR05410)
   3,7,10,13,16,19-Docosahexenoyl Coenzyme A → 2,7,10,13,16,19-Docosahexenoyl Coenzyme A  (mitochondria)
   Genes: ECI1
   Evidence: PMID 15351645

398. Fatty Acid Beta Oxidation (C22:6->C20:5), Mitochondrial (MAR05403)
   CoA + H2O + NAD+ + 2,7,10,13,16,19-Docosahexenoyl Coenzyme A → acetyl-CoA + H+ + NADH + 5,8,11,14,17-Eicosapentenoyl Coenzyme A  (mitochondria)
   Genes: ACADVL and HADHA and HADHB
   Evidence: PMID 20195903, 20490924, 17143551

399. Fatty Acid Beta Oxidation (C20:5->C18:5), Mitochondrial (MAR05376)
   CoA + FAD + H2O + NAD+ + 5,8,11,14,17-Eicosapentenoyl Coenzyme A → acetyl-CoA + FADH2 + H+ + NADH + 3,6,9,12,15-Octadecapentenoyl Coenzyme A  (mitochondria)
   Genes: ACADVL and HADHA and HADHB
   Evidence: PMID 20195903, 20490924, 17143551

400. Isomerization (C18:5), Mitochondrial (MAR05370)
   3,6,9,12,15-Octadecapentenoyl Coenzyme A → 2,6,9,12,15-Octadecapentenoyl Coenzyme A  (mitochondria)
   Genes: ECI1
   Evidence: PMID 15351645

401. Fatty Acid Beta Oxidation (C18:5->C16:4), Mitochondrial (MAR05369)
   CoA + H2O + NAD+ + 2,6,9,12,15-Octadecapentenoyl Coenzyme A → acetyl-CoA + H+ + NADH + 4,7,10,13-Hexadecatetraenoyl Coenzyme A  (mitochondria)
   Genes: ACADVL and HADHA and HADHB
   Evidence: PMID 20195903, 20490924, 17143551

402. Hydrolysis of 5, 8, 11, 14, 17-Eicosapentenoylcoa to 5, 8, 11, 14, 17-Eicosapentenoic Acid (MAR11752), EC 3.1.2.2
   H2O + 5,8,11,14,17-Eicosapentenoyl Coenzyme A → CoA + H+ + 5,8,11,14,17-Eicosapentenoic Acid  (mitochondria)
   Genes: ACOT7 or ACOT8 or ACOT13 or ACOT2
   Evidence: PMID 11755680

403. Fatty Acid Beta Oxidation (C24:1->C22:1), Peroxisomal (MAR05428)
   (15Z)-tetracosenoyl-CoA + CoA + FAD + H2O + NAD+ → acetyl-CoA + FADH2 + H+ + NADH + 13-Docosenoyl Coenzyme A  (peroxisome)
   Genes: ACAA1 and EHHADH and HSD17B4 and ACOX1
   Evidence: PMID 20626744

404. Fatty Acid Beta Oxidation (C22:1->C20:1), Peroxisomal (MAR05377)
   CoA + FAD + H2O + NAD+ + 13-Docosenoyl Coenzyme A → acetyl-CoA + FADH2 + H+ + NADH + 11-Eicosenoyl Coenzyme A  (peroxisome)
   Genes: ACAA1 and EHHADH and HSD17B4 and ACOX1
   Evidence: PMID 20626744

405. Fatty Acid Beta Xoidation (C20:1->C18:1), Peroxisomal (MAR05372)
   CoA + FAD + H2O + NAD+ + 11-Eicosenoyl Coenzyme A → acetyl-CoA + FADH2 + H+ + NADH + 9-Octadecenoyl Coenzyme A  (peroxisome)
   Genes: ACAA1 and EHHADH and HSD17B4 and ACOX1
   Evidence: PMID 20626744, 3821403

406. Fatty Acid Beta Xoidation (C18:1->C16:1), Peroxisomal (MAR05350)
   CoA + FAD + H2O + NAD+ + 9-Octadecenoyl Coenzyme A → 7-hexadecenoyl-CoA + acetyl-CoA + FADH2 + H+ + NADH  (peroxisome)
   Genes: ACAA1 and EHHADH and HSD17B4 and ACOX1
   Evidence: PMID 10709653, 11296696, 11330072, 16766224, 3821403

407. Fatty Acid Beta Xoidation (C16:1->C14:1), Peroxisomal (MAR05189)
   7-hexadecenoyl-CoA + CoA + FAD + H2O + NAD+ → 5-tetradecenoyl-CoA + acetyl-CoA + FADH2 + H+ + NADH  (peroxisome)
   Genes: ACAA1 and EHHADH and HSD17B4 and ACOX1
   Evidence: PMID 10709653, 11296696, 11330072, 16766224

408. Fatty Acid Beta Xoidation (C14:1->C12:1), Peroxisomal (MAR05119)
   5-tetradecenoyl-CoA + CoA + FAD + H2O + NAD+ → (3Z)-dodecenoyl-CoA + acetyl-CoA + FADH2 + H+ + NADH  (peroxisome)
   Genes: ACAA1 and EHHADH and HSD17B4 and ACOX1
   Evidence: PMID 10709653, 11296696, 11330072, 16766224

409. Fatty Acid Beta Oxidation (C5->C5Oh), Mitochondrial (MAR05999)
   3-methylcrotonyl-CoA + H2O → 3-Hydroxyisovaleryl Coenzyme A  (mitochondria)
   Genes: AUH
   Evidence: PMID 8582058

410. Transport of 3-Hydroxyisovalerylcoa from Mitochondria into the Cytosol (MAR06503)
   3-Hydroxyisovaleryl Coenzyme A [mitochondria] ⇌ 3-Hydroxyisovaleryl Coenzyme A [cytosol]
   Genes: DBI
   Evidence: PMID 20511713, 11859412, 16908521, 8001684

411. Fatty Acid Beta Oxidation (C9Br->C7Br), Mitochondrial (MAR06346)
   CoA + FAD + H2O + NAD+ + 4,8-Dimethylnonanoyl Coenzyme A → acetyl-CoA + FADH2 + H+ + NADH + 2,6-Dimethyl Heptanoyl Coenzyme A  (mitochondria)
   Evidence: PMID 9469587, 9714723, 11591435

412. Fatty Acid Beta Oxidation Trans (C18:2->C16:2), Mitochondrial (MAR06452)
   (6Z,9Z)-octadecadienoyl-CoA + CoA + FAD + H2O + NAD+ → acetyl-CoA + FADH2 + H+ + NADH + Trans7,10-Hexadecadienoyl Coenzyme A  (mitochondria)
   Genes: ACADVL and HADHA and HADHB
   Evidence: PMID 20195903, 20490924, 17143551

413. Fatty Acid Beta Oxidation (C16:2->C16:2Oh), Mitochondrial (MAR05192)
   FAD + H2O + Trans7,10-Hexadecadienoyl Coenzyme A → FADH2 + 3-Hydroxy Trans7,10-Hexadecadienoyl Coenzyme A  (mitochondria)
   Genes: ACADVL and HADHA
   Evidence: PMID 21281499

414. Transport of 3-Hydroxy Trans7, 10-Hexadecadienoylcoa from Mitochondria into Cytosol (MAR04616)
   3-Hydroxy Trans7,10-Hexadecadienoyl Coenzyme A [mitochondria] ⇌ 3-Hydroxy Trans7,10-Hexadecadienoyl Coenzyme A [cytosol]
   Genes: DBI
   Evidence: PMID 20511713, 11859412, 16908521, 8001684

415. Fatty Acid Beta Oxidation Trans (C16:2->C14:2), Mitochondrial (MAR06449)
   CoA + FAD + H2O + NAD+ + Trans7,10-Hexadecadienoyl Coenzyme A → acetyl-CoA + FADH2 + H+ + NADH + Trans5,8Tetradecadienoyl Coenzyme A  (mitochondria)
   Genes: ACADVL and HADHA and HADHB
   Evidence: PMID 20195903, 20490924, 17143551

416. Fatty Acid Beta Oxidation (C14:2->C14:2Oh), Mitochondrial (MAR05176)
   FAD + H2O + Trans5,8Tetradecadienoyl Coenzyme A → FADH2 + 3-Hydroxy Trans5,8Tetradecadienoyl Coenzyme A  (mitochondria)
   Genes: ACADVL and HADHA
   Evidence: PMID 21281499

417. Transport of 3-Hydroxytetradeca Dienoyl Coenzyme A from Mitochondria into Cytosol (MAR04578)
   3-Hydroxy Trans5,8Tetradecadienoyl Coenzyme A [mitochondria] ⇌ 3-Hydroxy Trans5,8Tetradecadienoyl Coenzyme A [cytosol]
   Genes: DBI
   Evidence: PMID 20511713, 11859412, 16908521, 8001684

418. Fatty Acid Beta Oxidation Trans (C14:2->C12:2), Mitochondrial (MAR06437)
   CoA + FAD + H2O + NAD+ + Trans5,8Tetradecadienoyl Coenzyme A → acetyl-CoA + FADH2 + H+ + NADH + Trans3,6Dodecadienoyl Coenzyme A  (mitochondria)
   Genes: ACADVL and HADHA and HADHB
   Evidence: PMID 20195903, 20490924, 17143551

419. Isomerization Trans (C12:2), Mitochondrial (MAR06418)
   Trans3,6Dodecadienoyl Coenzyme A → Trans2,6Dodecadienoyl Coenzyme A  (mitochondria)
   Genes: ECI1
   Evidence: PMID 15351645

420. Fatty Acid Beta Oxidation Trans (C12:2->C10:1), Mitochondrial (MAR06407)
   CoA + H2O + NAD+ + Trans2,6Dodecadienoyl Coenzyme A → acetyl-CoA + H+ + NADH + Trans4Decenoyl Coenzyme A  (mitochondria)
   Genes: ECHS1 and HADH and ACAA2
   Evidence: PMID 20195903, 20490924, 17143551

421. Fatty Acid Beta Oxidation Trans (C10:1->C10:2), Mitochondrial (MAR06378)
   FAD + Trans4Decenoyl Coenzyme A → FADH2 + Cis2Trans4Decadienoyl Coenzyme A  (mitochondria)
   Genes: ACADM
   Evidence: PMID 15337167

422. Fatty Acid Beta Oxidation Trans (C10:2->C10:1), Mitochondrial (MAR06390)
   H+ + NADPH + Cis2Trans4Decadienoyl Coenzyme A → NADP+ + trans-3-decenoyl-CoA  (mitochondria)
   Genes: DECR1
   Evidence: PMID 7818482

423. Hydrolysis of Trans7, 10-Hexadecadienoylcoa to 7Z, 10Z-Hexadecadienoic Acid (MAR11736), EC 3.1.2.2
   H2O + Trans7,10-Hexadecadienoyl Coenzyme A → CoA + H+ + 7Z,10Z-Hexadecadienoic Acid  (mitochondria)
   Genes: ACOT7 or ACOT8 or ACOT13 or ACOT2
   Evidence: PMID 11755680

424. Transport of Glutaryl Coenzyme A from Mitochondria into Cytosol (MAR06485)
   glutaryl-CoA [mitochondria] ⇌ glutaryl-CoA [cytosol]
   Genes: DBI
   Evidence: PMID 20511713, 11859412, 16908521, 8001684

425. Transport of (S)-3-Hydroxydecanoyl Coenzyme A from Mitochondria into the Cytosol (MAR06487)
   (S)-hydroxydecanoyl-CoA [mitochondria] ⇌ (S)-hydroxydecanoyl-CoA [cytosol]
   Genes: DBI
   Evidence: PMID 20511713, 11859412, 16908521, 8001684

426. Transport of Isovaleryl Coenzyme A from Mitochondria into Cytosol (MAR06593)
   isovaleryl-CoA [mitochondria] → isovaleryl-CoA [cytosol]
   Genes: DBI
   Evidence: PMID 20511713, 11859412, 16908521, 8001684

427. Uptake of Vaccenic Acid (MAR06604)
   ATP [cytosol] + cis-vaccenic acid [extracellular] + CoA [cytosol] → AMP [cytosol] + PPi [cytosol] + 11-Octadecenoyl Coenzyme A [cytosol]
   Genes: SLC27A5 or SLC27A6 or SLC27A1 or SLC27A2 or SLC27A3 or SLC27A4
   Evidence: PMID 16868315, 17901542, 16357361, 17495600

428. Activation of Succinate (MAR06846)
   ATP + CoA + succinate → AMP + PPi + succinyl-CoA  (cytosol)
   Evidence: PMID 16103133

429. Acylcoa Hydrolase, Cis, Cis-11, 14-Eicosadienoyl Coenzyme A (MAR09948), EC 3.1.2.2
   (11Z,14Z)-eicosadienoyl-CoA + H2O → CoA + H+ + Cis,Cis-11,14-Eicosadienoic Acid  (cytosol)

430. Hydrolysis of Tetradecadienoyl Coenzyme A to Cis-5, 8-Tetradecadienoic Acid (MAR09950), EC 3.1.2.2
   H2O + Tetradecadienoyl Coenzyme A → CoA + H+ + Cia-5,8, Tetradecadienoic Acid  (cytosol)

431. Hydrolysis of Fatty Acyl Coenzyme A (14:1) (MAR11294)
   H2O + Tetradecenoyl Coenzyme A (N-C14:1) → (9E)-tetradecenoic acid + CoA + H+  (cytosol)
   Genes: ACOT1

432. Hexanoyl-CoA hydrolase (MAR11544), EC 3.1.2.2
   H2O + hexanoyl-CoA → CoA + H+ + hexanoic acid  (cytosol)
   Genes: ACOT12
   Evidence: PMID 8371066
   Note: https://www.springer.com/gp/book/9789400957800

433. Formation of 5-Hydroxy-Hexanoate (MAR11545)
   H+ + hexanoic acid + NADPH + O2 → H2O + NADP+ + 5-Hydroxyhexanoic Acid  (cytosol)
   Evidence: PMID 8371066
   Note: https://www.springer.com/gp/book/9789400957800

434. Formation of 7-Hydroxy-Octanoate (MAR11548)
   H+ + NADPH + O2 + octanoic acid → H2O + NADP+ + 7-Hydroxy-Octanoate  (cytosol)
   Evidence: PMID 8799296, 2094705

435. Formation of Ethylmalonyl Coa (MAR11551)
   butyryl-CoA + CO2 → H+ + Ethylmalonyl Coenzyme A  (cytosol)
   Evidence: PMID 500826, 8283379, 22133302, 8725270

436. Formation of Ethylmalonic Acid (MAR11552)
   H2O + Ethylmalonyl Coenzyme A → CoA + H+ + Ethylmalonic Acid  (cytosol)
   Evidence: PMID 500826, 8283379, 22133302, 8725270

437. Formation of Methyl-Succinyl Coa (MAR11558), EC 1.1.1.27
   Ethylmalonyl Coenzyme A → Methyl-Succinyl Coenzyme A  (cytosol)
   Evidence: PMID 8799296, 2094705

438. Formation of Methyl-Succinate (MAR11559)
   H2O + Methyl-Succinyl Coenzyme A → CoA + H+ + Methyl-Succinate  (cytosol)
   Evidence: PMID 8799296, 2094705

439. Dehydrogenation of Heptadecanoyl Coa (MAR11744), EC 1.3.8.8
   FAD + heptadecanoyl-CoA → FADH2 + Trans-Delta-2-Heptadecanoyl Coenzyme A  (mitochondria)
   Genes: ACADL
   Note: Harpers illustrated Biochemistry (2009) 28th edition ISBN:9781282335806

440. Hydrolysis of Heptadecenoyl Coa (MAR11745), EC 3.1.2.2
   H2O + Trans-Delta-2-Heptadecanoyl Coenzyme A → CoA + H+ + Trans-Delta-2-Heptadecanoic Acid  (mitochondria)
   Genes: ACOT7 or ACOT8 or ACOT13 or ACOT2
   Evidence: PMID 11755680

441. Hydrolysis of Trans, Cis, Cis-2, 11, 14-Eicosatrienoyl Coenzyme A to Trans, Cis, Cis-2, 11, 14-Eicosatrienoic Acid (MAR11749), EC 3.1.2.2
   H2O + trans,cis,cis-2,11,14-eicosatrienoyl-CoA → CoA + H+ + Trans,Cis,Cis-2,11,14-Eicosatrienoic Acid  (cytosol)
   Genes: ACOT7 or ACOT13 or ACOT11 or ACOT1
   Evidence: PMID 11755680